AGORA2 Escherichia coli 8 0416: Others
Organism: Escherichia coli 8 0416
6 reactions and 8 genes.

- L-Carnitinyl-CoA ⇌ crotonobetainyl-CoA + Water in the cytosol. Carnityl-CoA dehydratse (EC 4.2.1.149), encoded by BF06_RS25060 or WP_001303785.1. MetaNetX MNXR20191.
- 2,3-Dihydroxybenzoate + ATP + proton → (2,3-Dihydroxybenzoyl)adenylate + Diphosphate in the cytosol. 2,3-dihydroxybenzoate adenylate synthase (EC 2.7.7.58), encoded by BF06_RS22235. MetaNetX MNXR1543.
- L-Arginyl-Protein + Water + proton ⇌ Ammonium + Protein L-citrulline in the cytosol. Protein arginine iminohydrolase, encoded by BF06_RS22570.
- Nicotinamide adenine dinucleotide phosphate + Protein dithiol ⇌ proton + Nicotinamide adenine dinucleotide phosphate - reduced + Protein disulfide in the cytosol. NADPH protein-disulfide oxidoreductase, encoded by BF06_RS02770. MetaNetX MNXR7442.
- ATP + Dephospho-CoA + proton ⇌ Adenine + 2-(5-triphosphoribosyl)-3-dephospho-CoA in the cytosol. triphosphoribosyl-dephospho-CoA synthase, encoded by BF06_RS10730 or WP_001295473.1.
- Water + Peptide-L-methionine + Oxidized thioredoxin ⇌ Peptide-L-methionine (R)-S-oxide + Reduced thioredoxin in the cytosol. Peptide-methionine thioredoxin-disulfide S-oxidoreductase, encoded by BF06_RS15300. MetaNetX MNXR85179.